Blood Group Biosynthesis in an organism or community that the file does not name
Subsystem of Renz2020 - GEM of Human alveolar macrophage with SARS-CoV-2 (MSBIDynamics/HMPV-Host-VBOF), a genome-scale metabolic model of an organism or community that the file does not name. It holds 39 reactions.
The model file names no subsystems; reactions are grouped by the subsystem or pathway that their identifiers have in BiGG, VMH, KEGG or MetaCyc, so a group may be only a fragment of its pathway.

1. UDP-GlcNAc:betaGal beta-1,3-N-acetylglucosaminyltransferase 1 (B3GNT11g)
   Lactoneotetraosylceramide + UDP-N-acetyl-D-glucosamine -> NLc5Cer + H+ + UDP  (Golgi)

2. UDP-GlcNAc:betaGal beta-1,3-N-acetylglucosaminyltransferase 1 (B3GNT12g)
   I-antigen + UDP-N-acetyl-D-glucosamine -> NLc7Cer + H+ + UDP  (Golgi)

3. UDP-GlcNAc:betaGal beta-1,3-N-acetylglucosaminyltransferase 5 (B3GNT51g)
   Galactosyl glucosyl ceramide + UDP-N-acetyl-D-glucosamine -> (Gal)1 (Glc)1 (GlcNAc)1 (Cer)1 + H+ + UDP  (Golgi)

4. Galactoside 2-alpha-L-fucosyltransferase 1 (FUT12g), EC 2.4.1.69
   Lc4Cer + GDP-L-fucose -> Type IH glycolipid + GDP + H+  (Golgi)

5. ABO blood group (transferase A, alpha 1-3-N-acetylgalactosaminyltransferase; transferase B, alpha 1-3-galactosyltransferase) (ABO1g)
   Type IH glycolipid + UDP-N-acetyl-D-galactosamine -> Type IA glycolipid + H+ + UDP  (Golgi)

6. Fucosyltransferase 3 (galactoside 3(4)-L-fucosyltransferase, Lewis blood group included) 1 (FUT33g)
   Type IA glycolipid + GDP-L-fucose -> (Gal)2 (GalNAc)1 (Glc)1 (GlcNAc)1 (LFuc)2 (Cer)1 + GDP + H+  (Golgi)

7. ABO blood group (transferase A, alpha 1-3-N-acetylgalactosaminyltransferase; transferase B, alpha 1-3-galactosyltransferase) (ABO2g)
   Type IH glycolipid + UDPgalactose -> Type IB glycolipid + H+ + UDP  (Golgi)

8. Fucosyltransferase 3 (galactoside 3(4)-L-fucosyltransferase, Lewis blood group included) 1 (FUT35g)
   Type IB glycolipid + GDP-L-fucose -> (Gal)3 (Glc)1 (GlcNAc)1 (LFuc)2 (Cer)1 + GDP + H+  (Golgi)

9. Fucosyltransferase 3 (galactoside 3(4)-L-fucosyltransferase, Lewis blood group included) 1 (FUT34g)
   Type IH glycolipid + GDP-L-fucose -> Leb glycolipid + GDP + H+  (Golgi)

10. Galactoside 2-alpha-L-fucosyltransferase 1 (FUT14g)
   Lactoneotetraosylceramide + GDP-L-fucose -> Type IIH glycolipid + GDP + H+  (Golgi)

11. ABO blood group (transferase A, alpha 1-3-N-acetylgalactosaminyltransferase; transferase B, alpha 1-3-galactosyltransferase) (ABO3g)
   Type IIH glycolipid + UDPgalactose -> (Gal)3 (Glc)1 (GlcNAc)1 (LFuc)1 (Cer)1 + H+ + UDP  (Golgi)

12. ABO blood group (transferase A, alpha 1-3-N-acetylgalactosaminyltransferase; transferase B, alpha 1-3-galactosyltransferase) (ABO4g)
   Type IIH glycolipid + UDP-N-acetyl-D-galactosamine -> (Gal)2 (GalNAc)1 (Glc)1 (GlcNAc)1 (LFuc)1 (Cer)1 + H+ + UDP  (Golgi)

13. Alpha-(1,3)-fucosyltransferase (FUT93g)
   Type IIH glycolipid + GDP-L-fucose -> Ley glycolipid + GDP + H+  (Golgi)

14. Galactoside 2-alpha-L-fucosyltransferase 1 (FUT15g)
   (Gal)3 (GalNAc)1 (Glc)1 (GlcNAc)1 (LFuc)1 (Cer)1 + GDP-L-fucose -> Type IIIH glycolipid + GDP + H+  (Golgi)

15. ABO blood group (transferase A, alpha 1-3-N-acetylgalactosaminyltransferase; transferase B, alpha 1-3-galactosyltransferase) (ABO5g)
   Type IIIH glycolipid + UDP-N-acetyl-D-galactosamine -> Type IIIA glycolipid + H+ + UDP  (Golgi)

16. Galactoside 2-alpha-L-fucosyltransferase 1 (FUT16g)
   I-antigen + GDP-L-fucose -> VI2Fuc-nLc6 + GDP + H+  (Golgi)

17. ABO blood group (transferase A, alpha 1-3-N-acetylgalactosaminyltransferase; transferase B, alpha 1-3-galactosyltransferase) (ABO6g)
   VI2Fuc-nLc6 + UDP-N-acetyl-D-galactosamine -> (Gal)3 (GalNAc)1 (Glc)1 (GlcNAc)2 (LFuc)1 (Cer)1 + H+ + UDP  (Golgi)

18. ABO blood group (transferase A, alpha 1-3-N-acetylgalactosaminyltransferase; transferase B, alpha 1-3-galactosyltransferase) (ABO8g)
   VI2Fuc-nLc6 + UDPgalactose -> (Gal)4 (Glc)1 (GlcNAc)2 (LFuc)1 (Cer)1 + H+ + UDP  (Golgi)

19. Alpha-(1,3)-fucosyltransferase (FUT94g)
   VI2Fuc-nLc6 + GDP-L-fucose -> (Gal)3 (Glc)1 (GlcNAc)2 (LFuc)2 (Cer)1 + GDP + H+  (Golgi)

20. Alpha-(1,3)-fucosyltransferase (FUT95g)
   (Gal)3 (Glc)1 (GlcNAc)2 (LFuc)2 (Cer)1 + GDP-L-fucose -> (Gal)3 (Glc)1 (GlcNAc)2 (LFuc)3 (Cer)1 + GDP + H+  (Golgi)

21. Galactoside 2-alpha-L-fucosyltransferase 1 (FUT17g)
   (Gal)4 (GalNAc)1 (Glc)1 (GlcNAc)2 (LFuc)1 (Cer)1 + GDP-L-fucose -> (Gal)4 (GalNAc)1 (Glc)1 (GlcNAc)2 (LFuc)2 (Cer)1 + GDP + H+  (Golgi)

22. ABO blood group (transferase A, alpha 1-3-N-acetylgalactosaminyltransferase; transferase B, alpha 1-3-galactosyltransferase) (ABO7g)
   (Gal)4 (GalNAc)1 (Glc)1 (GlcNAc)2 (LFuc)2 (Cer)1 + UDP-N-acetyl-D-galactosamine -> Type IIIAb + H+ + UDP  (Golgi)

23. Galactoside 2-alpha-L-fucosyltransferase 1 (FUT18g)
   I-antigen + 2 GDP-L-fucose -> (Gal)4 (Glc)1 (GlcNAc)3 (LFuc)2 (Cer)1 + 2 GDP + 2 H+  (Golgi)

24. ABO blood group (transferase A, alpha 1-3-N-acetylgalactosaminyltransferase; transferase B, alpha 1-3-galactosyltransferase) (ABO9g)
   (Gal)4 (Glc)1 (GlcNAc)3 (LFuc)2 (Cer)1 + 2 UDPgalactose -> (Gal)6 (Glc)1 (GlcNAc)3 (LFuc)2 (Cer)1 + 2 H+ + 2 UDP  (Golgi)

25. Fucosyltransferase 3 (galactoside 3(4)-L-fucosyltransferase, Lewis blood group included) 1 (FUT31g)
   Lc4Cer + GDP-L-fucose -> Lea glycolipid + GDP + H+  (Golgi)

26. Alpha-(1,3)-fucosyltransferase (FUT91g)
   Lactoneotetraosylceramide + GDP-L-fucose -> Lacto-N-fucopentaosyl III ceramide + GDP + H+  (Golgi)

27. Alpha-(1,3)-fucosyltransferase (FUT96g)
   I-antigen + GDP-L-fucose -> V3Fuc-nLc6Cer + GDP + H+  (Golgi)

28. Alpha-(1,3)-fucosyltransferase (FUT97g)
   V3Fuc-nLc6Cer + GDP-L-fucose -> V3Fuc,III3Fuc-nLc6Cer + GDP + H+  (Golgi)

29. Alpha-(1,3)-fucosyltransferase (FUT98g)
   I-antigen + GDP-L-fucose -> III3Fuc-nLc6Cer + GDP + H+  (Golgi)

30. Alpha-(1,3)-fucosyltransferase (FUT99g)
   NLc8Cer + GDP-L-fucose -> (Gal)4 (Glc)1 (GlcNAc)3 (LFuc)1 (Cer)1 + GDP + H+  (Golgi)

31. Alpha-(1,3)-fucosyltransferase (FUT910g)
   (Gal)4 (Glc)1 (GlcNAc)3 (LFuc)1 (Cer)1 + GDP-L-fucose -> (Gal)4 (Glc)1 (GlcNAc)3 (LFuc)2 (Cer)1 + GDP + H+  (Golgi)

32. Alpha-(1,3)-fucosyltransferase (FUT911g)
   (Gal)4 (Glc)1 (GlcNAc)3 (LFuc)2 (Cer)1 + GDP-L-fucose -> (Gal)4 (Glc)1 (GlcNAc)3 (LFuc)3 (Cer)1 + GDP + H+  (Golgi)

33. N-acetyllactosaminide beta-1,6-N-acetylglucosaminyl-transferase (GCNTg)
   I-antigen + UDP-N-acetyl-D-glucosamine -> (Gal)3 (Glc)1 (GlcNAc)3 (Cer)1 + H+ + UDP  (Golgi)

34. ST3 beta-galactoside alpha-2,3-sialyltransferase 3 (ST3GAL31g)
   CMP-N-acetylneuraminate + Lc4Cer -> (Gal)3 (Glc)1 (GlcNAc)1 (Cer)1 + CMP + H+  (Golgi)

35. Fucosyltransferase 3 (galactoside 3(4)-L-fucosyltransferase, Lewis blood group included) 1 (FUT32g)
   (Gal)3 (Glc)1 (GlcNAc)1 (Cer)1 + GDP-L-fucose -> IV3-a-Neu5Ac,III4-a-Fuc-Lc4Cer + GDP + H+  (Golgi)

36. Type 2 lactosamine alpha-2,3-sialyltransferase (ST3GAL61g), EC 2.4.99.10
   CMP-N-acetylneuraminate + Lactoneotetraosylceramide -> Sialyl-3-paragloboside + CMP + H+  (Golgi)

37. Alpha-(1,3)-fucosyltransferase (FUT92g)
   Sialyl-3-paragloboside + GDP-L-fucose -> IV3-a-NeuAc,III3-a-Fuc-nLc4Cer + GDP + H+  (Golgi)

38. Alpha-2,8-sialyltransferase 8E (ST8SIA56g)
   Sialyl-3-paragloboside + CMP-N-acetylneuraminate -> 3',8'-LD1 + CMP + H+  (Golgi)

39. Type 2 lactosamine alpha-2,3-sialyltransferase (ST3GAL62g)
   CMP-N-acetylneuraminate + I-antigen -> VI3NeuAc-nLc6Cer + CMP + H+  (Golgi)